Sulfur cycle - Thermus aquaticus
KEGG pathway taq01320
Organism: Thermus aquaticus (Prokaryotes > Bacteria > Deinococcota > Thermus)
The steps and any description are KEGG's general ones. This genome's genes are matched to them by orthology.
Class: Pathway map

[Reactions]
- Sulfate => Adenylyl sulfate. ATP + Sulfate <=> Diphosphate + Adenylyl sulfate (R00529, EC 2.7.7.4). Catalysed by sulfate adenylyltransferase: TO73_0872.
- 3'-Phosphoadenylyl sulfate => Sulfite. Thioredoxin + 3'-Phosphoadenylyl sulfate <=> Thioredoxin disulfide + Sulfite + Adenosine 3',5'-bisphosphate (R02021, EC 1.8.4.8). Catalysed by phosphoadenosine phosphosulfate reductase: TO73_0875.
- Thiosulfate => Sulfate. Thiosulfate + 5 H2O + 8 Ferricytochrome c <=> 2 Sulfate + 8 Ferrocytochrome c + 10 H+ (R10151). Catalysed by L-cysteine S-thiosulfotransferase: TO73_0517; L-cysteine S-thiosulfotransferase: TO73_0516; sulfane dehydrogenase subunit SoxC: TO73_0521; sulfur-oxidizing protein SoxY: TO73_0514; sulfur-oxidizing protein SoxZ: TO73_0515; S-disulfanyl-L-cysteine oxidoreductase SoxD: TO73_0522.
- Hydrogen sulfide => L-Cysteine. O-Acetyl-L-serine + Hydrogen sulfide <=> L-Cysteine + Acetate (R00897, EC 2.5.1.47). Catalysed by cysteine synthase: TO73_0013.
- Links Hydrogen sulfide and Sulfur. Hydrogen sulfide + NAD+ <=> Sulfur + NADH + H+ (R10419, EC 1.8.1.18). Catalysed by CoA-dependent NAD(P)H sulfur oxidoreductase: TO73_0296.
- Links Hydrogen sulfide and Sulfur. Hydrogen sulfide + NADP+ <=> Sulfur + NADPH + H+ (R10438, EC 1.8.1.18). Catalysed by CoA-dependent NAD(P)H sulfur oxidoreductase: TO73_0296.

[Modules complete in this genome]
- Sulfur reduction, sulfur => sulfide (M00986)
